Galactose metabolism in an organism or community that the file does not name
Subsystem of Streptococcus_67 (cgj-tang/MAMBO_MCMC_run), a genome-scale metabolic model of an organism or community that the file does not name. It holds 7 reactions and 10 genes.
The model file names no subsystems; reactions are grouped by the subsystem or pathway that their identifiers have in BiGG, VMH, KEGG or MetaCyc, so a group may be only a fragment of its pathway.

1. Lactose 6-phosphate 6-phosphogalactohydrolase (rxn02332_c0), EC 3.2.1.85
   H2O + Lactose-6-phosphate -> beta-D-Glucose + 6-Phospho-D-galactose  (cytosol_0)
   Genes: kb|g.2790.peg.1472

2. D-Galactose 6-phosphate ketol-isomerase (rxn02318_c0), EC 5.3.1.26
   6-Phospho-D-galactose <-> D-Tagatose 6-phosphate  (cytosol_0)
   Genes: (kb|g.2790.peg.1412) or (kb|g.2790.peg.1695)

3. ATP:D-tagatose-6-phosphate 1-phosphotransferase (rxn02314_c0), EC 2.7.1.11, 2.7.1.144, 2.7.1.56
   ATP + D-Tagatose 6-phosphate <-> ADP + D-Tagatose 1,6-biphosphate  (cytosol_0)
   Genes: (kb|g.2790.peg.1516) or ((kb|g.2790.peg.1546) and (kb|g.2790.peg.1267))

4. ATP:D-galactose 1-phosphotransferase (rxn00808_c0), EC 2.7.1.6
   ATP + Galactose <-> ADP + D-Galactose 1-phosphate  (cytosol_0)
   Genes: kb|g.2790.peg.1146

5. UTP:alpha-D-hexose-1-phosphate uridylyltransferase (rxn00355_c0), EC 2.7.7.10
   UTP + D-Galactose 1-phosphate <-> PPi + UDP-galactose  (cytosol_0)
   Genes: kb|g.2790.peg.1639

6. UDP-D-galactopyranose furanomutase (rxn00358_c0), EC 5.4.99.9
   UDP-galactose <-> UDP-D-galacto-1,4-furanose  (cytosol_0)
   Genes: kb|g.2790.peg.1028

7. UDPglucose 4-epimerase (rxn00214_c0), EC 5.1.3.2
   UDP-glucose <-> UDP-galactose  (cytosol_0)
   Genes: kb|g.2790.peg.1324

Genes: kb|g.2790.peg.1028, kb|g.2790.peg.1472, kb|g.2790.peg.1412, kb|g.2790.peg.1695, kb|g.2790.peg.1639, kb|g.2790.peg.1146, kb|g.2790.peg.1516, kb|g.2790.peg.1546, kb|g.2790.peg.1267, kb|g.2790.peg.1324